One subsystem of Model Exported from COBRA Toolbox (hongzhonglu/yeast_GEM_multi_omics_analysis), a genome-scale metabolic model of Saccharomyces cerevisiae S288C: 12 reactions and 9 genes.

1. ATP phosphoribosyltransferase
   ATP + PRPP → 5-phosphoribosyl-ATP + diphosphate  (cytoplasm)
   Genes: HIS1 [YER055C]

2. phosphoribosyl-ATP pyrophosphatase
   5-phosphoribosyl-ATP + H2O → 1-(5-phosphoribosyl)-5'-AMP + diphosphate + H+  (cytoplasm)
   Genes: HIS4 [YCL030C]

3. phosphoribosyl-AMP cyclohydrolase
   1-(5-phosphoribosyl)-5'-AMP + H2O → 1-(5-phospho-D-ribosyl)-5-[(5-phospho-D-ribosylamino)methylideneamino]imidazole-4-carboxamide  (cytoplasm)
   Genes: HIS4 [YCL030C]

4. 1-(5-phosphoribosyl)-5-[(5-phosphoribosylamino)methylideneamino)imidazole-4-carboxamide isomerase
   1-(5-phospho-D-ribosyl)-5-[(5-phospho-D-ribosylamino)methylideneamino]imidazole-4-carboxamide → 5-[(5-phospho-1-deoxy-D-ribulos-1-ylamino)methylideneamino]-1-(5-phospho-D-ribosyl)imidazole-4-carboxamide  (cytoplasm)
   Genes: HIS6 [YIL020C]

5. Imidazole-glycerol-3-phosphate synthase
   5-[(5-phospho-1-deoxy-D-ribulos-1-ylamino)methylideneamino]-1-(5-phospho-D-ribosyl)imidazole-4-carboxamide + L-glutamine → AICAR + D-erythro-1-(imidazol-4-yl)glycerol 3-phosphate + H+ + L-glutamate  (cytoplasm)
   Genes: HIS7 [YBR248C]

6. imidazoleglycerol-phosphate dehydratase
   D-erythro-1-(imidazol-4-yl)glycerol 3-phosphate → 3-(imidazol-4-yl)-2-oxopropyl dihydrogen phosphate + H2O  (cytoplasm)
   Genes: HIS3 [YOR202W]

7. histidinol-phosphate transaminase
   3-(imidazol-4-yl)-2-oxopropyl dihydrogen phosphate + L-glutamate → 2-oxoglutarate + L-histidinol phosphate  (cytoplasm)
   Genes: HIS5 [YIL116W]

8. histidinol-phosphatase
   H2O + L-histidinol phosphate → L-histidinol + phosphate  (cytoplasm)
   Genes: HIS2 [YFR025C]

9. histidinol dehydrogenase
   H2O + L-histidinol + 2 NAD → 3 H+ + L-histidine + 2 NADH  (cytoplasm)
   Genes: HIS4 [YCL030C]

10. hnRNP arginine N-methyltransferase
   L-histidine + S-adenosyl-L-methionine → H+ + N(pros)-methyl-L-histidine + S-adenosyl-L-homocysteine  (cytoplasm)
   Genes: HMT1 [YBR034C]
   Note: MetaNetX ID curated (PR #220)

11. raffinose invertase
   H2O + raffinose → D-fructose + melibiose  (cytoplasm)
   Note: model.S(612,2007) curated (PR #222)

12. Imidazole acetaldehyde:NAD+ oxidoreductase
   H2O + NAD + Imidazole-4-acetaldehyde ⇌ 2 H+ + NADH + Imidazole-4-acetate  (cytoplasm)
   Genes: HFD1 [YMR110C]
   Note: added after new annotation (PR #142) | model.S(601,3660) curated (PR #222)

Subsystem: Histidine metabolism